Porphyrin and chlorophyll metabolism in Lactobacillus iners
Subsystem of Lactobacillus iners AB-1 (Tjmoutinho/Lactobacillus), a genome-scale metabolic model of Lactobacillus iners. It holds 18 reactions and 4 genes.
The model file names no subsystems; reactions are grouped by the subsystem or pathway that their identifiers have in BiGG, VMH, KEGG or MetaCyc, so a group may be only a fragment of its pathway.

- 2 H+ + Cobalt-precorrin 8 <=> Cobyrinate in the cytosol. precorrin-8X methylmutase (EC 5.4.1.2, 5.4.99.60), encoded by 713605_._5_._peg_._113.
- 2 H2O + 2 ATP + 2 L-Glutamine + Cobyrinate <=> 2 ADP + 2 Phosphate + 2 L-Glutamate + 2 H+ + Cob(II)yrinate diamide in the cytosol. cobyrinate:L-glutamine amido-ligase (ADP-forming) (EC 6.3.5.11), encoded by 713605_._5_._peg_._316.
- ATP + L-Glutamate + tRNA-Glu => PPi + AMP + H+ + L-Glutamyl-tRNA-Glu in the cytosol. L-Glutamate:tRNA(Glu) ligase (AMP-forming) (EC 6.1.1.17, 6.1.1.24), encoded by 713605_._5_._peg_._233.
- 3 H+ + Precorrin 8 <=> Hydrogenobyrinate in the cytosol. Precorrin 8X 11,12-methylmutase (EC 5.4.1.2, 5.4.99.61), encoded by 713605_._5_._peg_._113.
- ATP + H+ + Cobinamide => Triphosphate + Adenosyl cobinamide in the cytosol. ATP:cobinamide Cobeta-adenosyltransferase (EC 2.5.1.17), no gene assigned.
- ATP + Adenosyl cobinamide => ADP + H+ + Adenosyl cobinamide phosphate in the cytosol. Adenosyl cobinamide kinase (EC 2.7.1.156), no gene assigned.
- GTP + Adenosyl cobinamide phosphate => PPi + H+ + Adenosylcobinamide-GDP in the cytosol. Adenosyl cobinamide phosphate guanyltransferase (EC 2.7.7.62), no gene assigned.
- alpha-Ribazole + Adenosylcobinamide-GDP => H+ + GMP + Calomide in the cytosol. Adenosylcobalamin 5'-phosphate synthase (EC 2.7.8.26), no gene assigned.
- 2 H2O + 4 fe3 => O2 + 4 H+ + 4 Fe2+ in the cytosol. Fe(II):oxygen oxidoreductase (EC 1.16.3.1), no gene assigned.
- Protoporphyrin + Fe2+ <=> Heme + 2 H+ in the cytosol. protoheme ferro-lyase (protoporphyrin-forming) (EC 4.99.1.1), encoded by 713605_._5_._peg_._431.
- Sirohydrochlorin + Fe2+ => 2 H+ + Siroheme in the cytosol. S-Adenosyl-L-methionine:uroporphyrin-III C-methyltransferase (EC 4.99.1.4), no gene assigned.
- Nicotinate ribonucleotide + Dimethylbenzimidazole => H+ + Niacin + alpha-Ribazole 5'-phosphate in the cytosol. Nicotinate-nucleotide:dimethylbenzimidazole phospho-D-ribosyltransferase (EC 2.4.2.21), no gene assigned.
- H2O + alpha-Ribazole 5'-phosphate => Phosphate + alpha-Ribazole in the cytosol. alpha-ribazole 5-phosphate phosphatase (EC 3.1.3.73), no gene assigned.
- 6 H2O + 2 Protoporphyrin => 3 O2 + 2 ProtoporphyrinogenIX in the cytosol. Protoporphyrinogen-IX:oxygen oxidoreductase (EC 1.3.3.4), no gene assigned.
- 2 H2O + 2 CO2 + ProtoporphyrinogenIX => O2 + 2 H+ + CoproporphyrinogenIII in the cytosol. Coproporphyrinogen:oxygen oxidoreductase(decarboxylating) (EC 1.3.3.3), no gene assigned.
- 4 CO2 + CoproporphyrinogenIII => 4 H+ + UroporphyrinogenIII in the cytosol. Uroporphyrinogen-III carboxy-lyase (EC 4.1.1.37), no gene assigned.
- 2 S-Adenosyl-L-methionine + UroporphyrinogenIII => 2 S-Adenosyl-homocysteine + H+ + Precorrin 2 in the cytosol. S-Adenosyl-L-methionine:uroporphyrin-III C-methyltransferase (EC 2.1.1.107), no gene assigned.
- NAD + Precorrin 2 => NADH + 2 H+ + Sirohydrochlorin in the cytosol. S-Adenosyl-L-methionine:uroporphyrin-III C-methyltransferase (EC 1.3.1.76), no gene assigned.

Genes: 713605_._5_._peg_._233, 713605_._5_._peg_._113, 713605_._5_._peg_._316, 713605_._5_._peg_._431